Cardiolipin Biosynthesis CL(18:2(9Z,12Z)/18:2(9Z,12Z)/14:0/18:4(6Z,9Z,12Z,15Z)) (SMP0657510)

Organism: Rattus norvegicus
Category: Metabolite Pathway / Metabolic
Propagated by homology from SMP0217609

Summary:
Cardiolipin (CL) is an important component of the inner mitochondrial membrane where it constitutes about 20% of the total lipid composition. It is essential for the optimal function of numerous enzymes that are involved in mitochondrial energy metabolism (Wikipedia). Cardiolipin biosynthesis occurs mainly in the mitochondria, but there also exists an alternative synthesis route for CDP-diacylglycerol that takes place in the endoplasmic reticulum. This second route may supplement this pathway. All membrane-localized enzymes are coloured dark green in the image. First, dihydroxyacetone phosphate (or glycerone phosphate) from glycolysis is used by the cytosolic enzyme glycerol-3-phosphate dehydrogenase [NAD(+)] to synthesize sn-glycerol 3-phosphate. Second, the mitochondrial outer membrane enzyme glycerol-3-phosphate acyltransferase esterifies an acyl-group to the sn-1 position of sn-glycerol 3-phosphate to form 1-acyl-sn-glycerol 3-phosphate (lysophosphatidic acid or LPA). Third, the enzyme 1-acyl-sn-glycerol-3-phosphate acyltransferase converts LPA into phosphatidic acid (PA or 1,2-diacyl-sn-glycerol 3-phosphate) by esterifying an acyl-group to the sn-2 position of the glycerol backbone. PA is then transferred to the inner mitochondrial membrane to continue cardiolipin synthesis. Fourth, magnesium-dependent phosphatidate cytidylyltransferase catalyzes the conversion of PA into CDP-diacylglycerol. Fifth, CDP-diacylglycerol--glycerol-3-phosphate 3-phosphatidyltransferase synthesizes phosphatidylglycerophosphate (PGP). Sixth, phosphatidylglycerophosphatase and protein-tyrosine phosphatase dephosphorylates PGP to form phosphatidylglycerol (PG). Last, cardiolipin synthase catalyzes the synthesis of cardiolipin by transferring a phosphatidyl group from a second CDP-diacylglycerol to PG. It requires a divalent metal cation cofactor.

References:
PMID 15057822, PMID 22673903, PMID 15489334, PMID 15632090